Nucleotide sugar metabolism in Bacteroides dorei CL02T12C06
Subsystem of AGORA2 Bacteroides dorei CL02T12C06, a genome-scale metabolic model of Bacteroides dorei CL02T12C06, version 2.01. It holds 6 reactions and 14 genes.

1. GTP:alpha-D-glucose-1-phosphate guanylyltransferase (AGPGT)
   D-Glucose 1-phosphate + GTP + H+ -> GDP-glucose + Diphosphate  (cytosol)
   Genes: WP_007849204.1 or HMPREF1064_RS08785

2. CDP-3,6-dideoxy-D-glucose 2-epimerase (DDOGE)
   CDP-3,6-dideoxy-D-glucose <-> CDP-3,6-dideoxy-D-mannose  (cytosol)
   Genes: HMPREF1064_RS12940 or GKD17_RS11850 [WP_007835305.1] or HMPREF1064_RS08670 or WP_005847146.1

3. ADP:glucose-1-phosphate adenylyltransferase (G1PAT)
   ADP + D-Glucose 1-phosphate + H+ <-> ADP alpha-D-glucoside(2-) + phosphate  (cytosol)
   Genes: WP_007846847.1

4. Glucose-1-Phosphate Thymidylyltransferase (G1PTT), EC 2.7.7.24
   dTTP + D-Glucose 1-phosphate + H+ -> dTDP-glucose(2-) + Diphosphate  (cytosol)
   Genes: rfbA [WP_005843154.1] or HMPREF1064_RS12530
   MetaNetX MNXR69063

5. DTDPglucose 4, 6-Dehydratase (TDPGDH), EC 4.2.1.46
   dTDP-glucose(2-) -> dTDP-4-dehydro-6-deoxy-alpha-D-glucose(2-) + H2O  (cytosol)
   Genes: HMPREF1064_RS23425 or HMPREF1064_RS03895 or WP_007846915.1
   MetaNetX MNXR5009

6. ATP:D-ribose-5-phosphate 1-phosphotransferase (R5PPT)
   ATP + alpha-D-Ribose 5-phosphate <-> ADP + H+ + D-Ribose 1,5-bisphosphate  (cytosol)
   Genes: WP_008655654.1 or HMPREF1064_RS03410